Glutamate metabolism in an organism or community that the file does not name
Subsystem of iMG746 (Sami990/Methanogens), a genome-scale metabolic model of an organism or community that the file does not name. It holds 9 reactions and 13 genes.

1. arginine decarboxylase, EC 4.1.1.19
   L-Arginine + H => Agmatine + CO2  (cytoplasm)
   Genes: Mbar_A2039 or Mbar_A2492

2. carbamoyl phosphate synthase glutamine hydrolysing, EC 6.3.5.5
   2 ATP + L-Glutamine + H2O + Bicarbonate => 2 ADP + Carbamoyl-phosphate + L-Glutamate + 2 H + Phosphate  (cytoplasm)
   Genes: Mbar_A2374 and Mbar_A2375

3. Glutamate Decarboxylase, EC 4.1.1.15
   L-Glutamate + H => 4-Aminobutanoate + CO2  (cytoplasm)
   Genes: Mbar_A2744

4. 4 aminobutyrate transaminase, EC 2.6.1.19
   4-Aminobutanoate + 2-Oxoglutarate => L-Glutamate + Succinic-semialdehyde  (cytoplasm)
   Genes: Mbar_A2386

5. succinate semialdehyde dehydrogenase NAD, EC 1.2.1.16, 1.2.1.24
   H2O + Nicotinamide-adenine-dinucleotide + Succinic-semialdehyde => 2 H + Nicotinamide-adenine-dinucleotide--reduced + Succinate  (cytoplasm)
   Genes: Mbar_A0503 or Mbar_A1620 or Mbar_A2542

6. succinate semialdehyde dehydrogenase NADP, EC 1.2.1.16, 1.2.1.79
   H2O + Nicotinamide-adenine-dinucleotide-phosphate + Succinic-semialdehyde => 2 H + Nicotinamide-adenine-dinucleotide-phosphate--reduced + Succinate  (cytoplasm)
   Genes: Mbar_A0503 or Mbar_A1620 or Mbar_A2542

7. glutathione oxidoreductase, EC 1.8.1.7
   Oxidized-glutathione + H + Nicotinamide-adenine-dinucleotide-phosphate--reduced <=> 2 Reduced-glutathione + Nicotinamide-adenine-dinucleotide-phosphate  (cytoplasm)
   Genes: Mbar_A0570 or Mbar_A3561

8. glutamine fructose 6 phosphate transaminase, EC 2.6.1.16
   D-Fructose-6-phosphate + L-Glutamine => D-Glucosamine-6-phosphate + L-Glutamate  (cytoplasm)
   Genes: Mbar_A2022

9. glutamine phosphoribosyldiphosphate amidotransferase, EC 2.4.2.14
   L-Glutamine + H2O + 5-Phospho-alpha-D-ribose-1-diphosphate => L-Glutamate + Diphosphate + 5-Phospho-beta-D-ribosylamine  (cytoplasm)
   Genes: Mbar_A3498